Pathway: Tryptophan metabolism - Microbulbifer sp. CNSA002
KEGG pathway mcns00380
Organism: Microbulbifer sp. CNSA002 (Prokaryotes > Bacteria > other Gammaproteobacteria > Microbulbifer)
The steps and any description are KEGG's general ones. This genome's genes are matched to them by orthology.
Only part of this genome's gene assignments is listed here.
Class: Metabolism > Amino acid metabolism

Reactions:
* L-Tryptophan => L-Formylkynurenine. L-Tryptophan + Oxygen <=> L-Formylkynurenine (R00678, EC 1.13.11.11). Catalysed by tryptophan 2,3-dioxygenase: ACG1BZ_03250.
* L-Tryptophan => Indole. L-Tryptophan + H2O <=> Indole + Pyruvate + Ammonia (R00673, EC 4.1.99.1). Catalysed by tryptophanase: ACG1BZ_09830.
* 3-Hydroxyanthranilate => Cinnavalininate. 2 3-Hydroxyanthranilate + 4 Oxygen <=> Cinnavalininate + 2 Superoxide + 2 Hydrogen peroxide + 2 H+ (R02670, EC 1.11.1.21, 1.11.1.6). Catalysed by catalase: ACG1BZ_00145, ACG1BZ_01740; catalase-peroxidase: katG (ACG1BZ_19930).
* Indole-3-acetaldehyde => Indole-3-acetate. Indole-3-acetaldehyde + NAD+ + H2O <=> Indole-3-acetate + NADH + H+ (R02678, EC 1.2.1.3). Catalysed by aldehyde dehydrogenase (NAD+): ACG1BZ_05380, ACG1BZ_07180.
* (Indol-3-yl)acetamide => Indole-3-acetate. (Indol-3-yl)acetamide + H2O <=> Indole-3-acetate + Ammonia (R03096, EC 3.5.1.4). Catalysed by amidase: ACG1BZ_04025.
* 2-Oxoadipate => Glutaryl-CoA. 2-Oxoadipate + CoA + NAD+ <=> Glutaryl-CoA + CO2 + NADH + H+ (R01933, EC 1.2.1.-). Catalysed by dihydrolipoyl dehydrogenase: lpdA (ACG1BZ_17765); 2-oxoglutarate dehydrogenase E2 component (dihydrolipoamide succinyltransferase): odhB (ACG1BZ_17770).
* Glutaryl-CoA => Crotonoyl-CoA. Glutaryl-CoA + Electron-transferring flavoprotein <=> Crotonoyl-CoA + Reduced electron-transferring flavoprotein + CO2 (R02488, EC 1.3.8.6). Catalysed by glutaryl-CoA dehydrogenase: ACG1BZ_13850.
* Crotonoyl-CoA => (S)-3-Hydroxybutanoyl-CoA. (S)-3-Hydroxybutanoyl-CoA <=> Crotonoyl-CoA + H2O (R03026, EC 4.2.1.17). Catalysed by 3-hydroxyacyl-CoA dehydrogenase / enoyl-CoA hydratase / 3-hydroxybutyryl-CoA epimerase: ACG1BZ_21515; 3-hydroxyacyl-CoA dehydrogenase / enoyl-CoA hydratase / 3-hydroxybutyryl-CoA epimerase / enoyl-CoA isomerase: fadB (ACG1BZ_08195).
* (S)-3-Hydroxybutanoyl-CoA => Acetoacetyl-CoA. (S)-3-Hydroxybutanoyl-CoA + NAD+ <=> Acetoacetyl-CoA + NADH + H+ (R01975, EC 1.1.1.35). Catalysed by 3-hydroxyacyl-CoA dehydrogenase / enoyl-CoA hydratase / 3-hydroxybutyryl-CoA epimerase: ACG1BZ_21515; 3-hydroxyacyl-CoA dehydrogenase / enoyl-CoA hydratase / 3-hydroxybutyryl-CoA epimerase / enoyl-CoA isomerase: fadB.
* Acetoacetyl-CoA => Acetyl-CoA. 2 Acetyl-CoA <=> CoA + Acetoacetyl-CoA (R00238, EC 2.3.1.9). Catalysed by acetyl-CoA C-acetyltransferase: ACG1BZ_18035, ACG1BZ_21510.
* 5-Hydroxyindoleacetaldehyde => 5-Hydroxyindoleacetate. 5-Hydroxyindoleacetaldehyde + NAD+ + H2O <=> 5-Hydroxyindoleacetate + H+ + NADH (R04903, EC 1.2.1.3). Catalysed by aldehyde dehydrogenase (NAD+): ACG1BZ_05380, ACG1BZ_07180.
